# De Novo Triacylglycerol Biosynthesis TG(10:0/i-13:0/i-17:0) (SMP0101548, PW102588)

Organism: Mus musculus
Category: Metabolic

## Reactions
1. NADH + Dihydroxyacetone phosphate + Hydrogen Ion => NAD + Glycerol 3-phosphate; catalysed by Glycerol-3-phosphate dehydrogenase [NAD(+)], cytoplasmic (Gpd1)
2. Decanoyl-CoA + Glycerol 3-phosphate => Coenzyme A + LPA(10:0/0:0); catalysed by Glycerol-3-phosphate acyltransferase 1, mitochondrial (Gpam)
3. Transport: LPA(10:0/0:0) [Mitochondrial Outer Membrane] => LPA(10:0/0:0) [Endoplasmic Reticulum Membrane]
4. LPA(10:0/0:0) + Isotridecanoyl-CoA => Coenzyme A + PA(10:0/i-13:0); catalysed by 1-acyl-sn-glycerol-3-phosphate acyltransferase beta (Agpat2)
5. Water + PA(10:0/i-13:0) => DG(10:0/i-13:0/0:0) + Phosphate; catalysed by Phosphatidate phosphatase LPIN1 (Lpin1)
6. DG(10:0/i-13:0/0:0) + Isoheptadecanoyl-CoA => Coenzyme A + TG(10:0/i-13:0/i-17:0); catalysed by Diacylglycerol O-acyltransferase 1 (Dgat1)

## Linked pathways
Glycolysis via Dihydroxyacetone phosphate

## Proteins
Diacylglycerol O-acyltransferase 1 (Dgat1, Q9Z2A7); Glycerol-3-phosphate acyltransferase 1, mitochondrial (Gpam, Q61586); Phosphatidate phosphatase LPIN1 (Lpin1, Q91ZP3); 1-acyl-sn-glycerol-3-phosphate acyltransferase beta (Agpat2, Q8K3K7); Glycerol-3-phosphate dehydrogenase [NAD(+)], cytoplasmic (Gpd1, P13707)

## Metabolites
Coenzyme A; DG(10:0/i-13:0/0:0); Decanoyl-CoA; Dihydroxyacetone phosphate; Glycerol 3-phosphate; Hydrogen Ion; Isoheptadecanoyl-CoA; Isotridecanoyl-CoA; LPA(10:0/0:0); NAD; NADH; PA(10:0/i-13:0); Phosphate; TG(10:0/i-13:0/i-17:0); Water

## Summary
A triglyceride (TG, triacylglycerol, TAG, or triacylglyceride) is an ester derived from glycerol and three fatty acids. Triglycerides are the main constituents of body fat in humans and other animals, as well as vegetable fat. They are also present in the blood to enable the bidirectional transference of adipose fat and blood glucose from the liver, and are a major component of human skin oils (Wikipedia). De novo biosynthesis of triglycerides is also known as the phosphatidic acid pathway, and it is mainly associated with the liver and adipose tissue. All membrane-localized enzymes are coloured dark green in the image. First, dihydroxyacetone phosphate (or glycerone phosphate) from glycolysis is used by the cytosolic enzyme glycerol-3-phosphate dehydrogenase [NAD(+)] to synthesize sn-glycerol 3-phosphate. Second, the mitochondrial outer membrane enzyme glycerol-3-phosphate acyltransferase esterifies an acyl-group to the sn-1 position of sn-glycerol 3-phosphate to form 1-acyl-sn-glycerol 3-phosphate (lysophosphatidic acid or LPA). The next three steps are localized to the endoplasmic reticulum membrane. The enzyme 1-acyl-sn-glycerol-3-phosphate acyltransferase converts LPA into phosphatidic acid (1,2-diacyl-sn-glycerol 3-phosphate) by esterifying an acyl-group to the sn-2 position of the glycerol backbone. Next, magnesium-dependent phosphatidate phosphatase catalyzes the conversion of phosphatidic acid into diacylglycerol. Last, the enzyme diacylglycerol O-acyltransferase synthesizes triacylglycerol from diacylglycerol and a fatty acyl-CoA.